# Other glycan degradation - kgo
KEGG pathway kgo00511
Organism: kgo
The steps and any description are KEGG's general ones. This genome's genes are matched to them by orthology.
Class: Metabolism > Glycan biosynthesis and metabolism

Genes:
* CEW81_22990: hypothetical protein [K01191; EC 3.2.1.24]
